Valine, leucine and isoleucine degradation in Clostridium beijerinckii
Subsystem of all_models_refined (auz107/DS_Lab), a genome-scale metabolic model of Clostridium beijerinckii. It holds 6 reactions and 5 genes.

reaction | equation | compartment | EC | gene rule | PMID
3OACPRD | 3hmbcoa + nad <=> 2maacoa + h + nadh | cytosol | - | Cbei_1071 | -
ACOAD10 | 2mbcoa + fad => 2mb2coa + fadh2 | cytosol | - | Cbei_0322 | -
ECOAH9 | 3hmbcoa <=> 2mb2coa + h2o | cytosol | - | Cbei_2230 or Cbei_2231 | -
3-hydroxyacyl-CoA dehydratase (3-hydroxyisobutyryl-CoA) (mitochondria) | 2mp2coa + h2o <=> 3hibutcoa | cytosol | 4.2.1.17 | Cbei_2230 or Cbei_2231 | -
3 hydroxyisobutyrate dehydrogenase | 3hmp + nad <=> 2mop + h + nadh | cytosol | - | Cbei_0325 | -
HPCOAHL | 3hydroxyCoA <=> 3mb2coa + 2 h + h2o | cytosol | - | Cbei_2230 or Cbei_2231 | -

Genes: Cbei_1071, Cbei_0322, Cbei_2230, Cbei_2231, Cbei_0325